One subsystem of Path2Models BMID000000142074, a genome-scale metabolic model of Chlamydophila psittaci (strain ATCC VR-125 / 6BC): 14 reactions and 10 genes.
The model assigns no subsystems; reactions are grouped by the KEGG pathway of their KEGG reaction, so a group may be only a fragment of its pathway. Arrows are two-way because the pipeline did not curate directions.

reaction | equation | compartment | EC | gene rule | PMID
R07600 | H(+) + [Dihydrolipoyllysine-residue (2-methylpropanoyl)transferase] S-(2-methylpropanoyl)dihydrolipoyllysine + Thiamine diphosphate <-> 2-Methyl-1-hydroxypropyl-TPP + Enzyme N6-(lipoyl)lysine | intracellular | 1.2.4.4 | G5O_RS06800 [G5O_0359] | -
R07599 | 2 H(+) + 3-methyl-2-oxobutanoate + Thiamine diphosphate <-> CO(2) + 2-Methyl-1-hydroxypropyl-TPP | intracellular | 1.2.4.4 | G5O_RS06800 [G5O_0359] | -
R07603 | 2 H(+) + (S)-3-methyl-2-oxovalerate + Thiamine diphosphate <-> CO(2) + 2-Methyl-1-hydroxybutyl-TPP | intracellular | 1.2.4.4 | G5O_RS06800 [G5O_0359] or lpdA [G5O_0982] | -
R07604 | H(+) + [Dihydrolipoyllysine-residue (2-methylpropanoyl)transferase] S-(2-methylbutanoyl)dihydrolipoyllysine + Thiamine diphosphate <-> 2-Methyl-1-hydroxybutyl-TPP + Enzyme N6-(lipoyl)lysine | intracellular | 1.2.4.4 | G5O_RS06800 [G5O_0359] or lpdA [G5O_0982] | -
enzyme N6-(dihydrolipoyl)lysine:NAD+ oxidoreductase | H(+) + NADH(2-) + Enzyme N6-(lipoyl)lysine <-> dihydrolipoylprotein + NAD(+) | intracellular | 1.8.1.4 | lpdA [G5O_0982] or G5O_RS06280 [G5O_0248] or G5O_RS07260 [G5O_0450] or sucB [G5O_0451] or G5O_RS06800 [G5O_0359] or G5O_RS07540 [G5O_0512] or G5O_RS07545 [G5O_0513] or pdhA [G5O_0514] | -
(S)-2-methylbutanoyl-CoA:enzyme N6-(dihydrolipoyl)lysine S-(2-methylbutanoyl)transferase | dihydrolipoylprotein + 2-methylbutanoyl-CoA <-> CoA + [Dihydrolipoyllysine-residue (2-methylpropanoyl)transferase] S-(2-methylbutanoyl)dihydrolipoyllysine | intracellular | 2.3.1.168 | G5O_RS06800 [G5O_0359] or lpdA [G5O_0982] | -
(3R)-beta-leucine:NAD+ oxidoreductase(deaminating) | H2O + (3R)-beta-leucine zwitterion + NAD(+) <-> H(+) + NADH(2-) + NH4(+) + 3-oxo-4-methylpentanoate | intracellular | 1.4.1.9 | G5O_RS09370 [G5O_0887] | -
L-leucine:NAD+ oxidoreductase (deaminating) | H(+) + NADH(2-) + NH4(+) + 4-methyl-2-oxopentanoate <-> L-leucine zwitterion + H2O + NAD(+) | intracellular | 1.4.1.9 | G5O_RS09370 [G5O_0887] or MetaCyc_GC1A_971_MONOMER | -
L-Leucine:2-oxoglutarate aminotransferase | 4-methyl-2-oxopentanoate + L-glutamate <-> L-leucine zwitterion + 2-oxoglutarate | intracellular | 2.6.1.42, 2.6.1.6, 2.6.1.67 | G5O_RS09370 [G5O_0887] | -
L-Valine:2-oxoglutarate aminotransferase | 3-methyl-2-oxobutanoate + L-glutamate <-> L-valine zwitterion + 2-oxoglutarate | intracellular | 2.6.1.42, 2.6.1.6 | G5O_RS09370 [G5O_0887] | -
L-Isoleucine:2-oxoglutarate aminotransferase | 2-oxoglutarate + L-isoleucine zwitterion <-> (S)-3-methyl-2-oxovalerate + L-glutamate | intracellular | 2.6.1.42, 2.6.1.67 | G5O_RS09370 [G5O_0887] | -
L-Valine:NAD+ oxidoreductase(deaminating) | H(+) + NADH(2-) + NH4(+) + 3-methyl-2-oxobutanoate <-> L-valine zwitterion + H2O + NAD(+) | intracellular | 1.4.1.23, 1.4.1.9 | G5O_RS09370 [G5O_0887] | -
R07602 | H(+) + [Dihydrolipoyllysine-residue (2-methylpropanoyl)transferase] S-(3-methylbutanoyl)dihydrolipoyllysine + Thiamine diphosphate <-> 3-Methyl-1-hydroxybutyl-TPP + Enzyme N6-(lipoyl)lysine | intracellular | 1.2.4.4 | G5O_RS06800 [G5O_0359] | -
R07601 | 2 H(+) + 4-methyl-2-oxopentanoate + Thiamine diphosphate <-> CO(2) + 3-Methyl-1-hydroxybutyl-TPP | intracellular | 1.2.4.4 | G5O_RS06800 [G5O_0359] | -

Subsystem: Valine, leucine and isoleucine degradation